KBase model GCF_002240355.1: Fatty Acid Degradation
Organism: Prauserella marina
7 reactions and 64 genes.
The model file names no subsystems; reactions are grouped by the subsystem or pathway that their identifiers have in BiGG, VMH, KEGG or MetaCyc, so a group may be only a fragment of its pathway.

- NAD + (S)-3-Hydroxybutyryl-CoA ⇌ NADH + H+ + Acetoacetyl-CoA in the cytosol. (S)-3-Hydroxybutanoyl-CoA:NAD+ oxidoreductase (EC 1.1.1.211, 1.1.1.35), encoded by BAY61_RS30655 and BAY61_RS12440 and BAY61_RS24860 and BAY61_RS25500 and BAY61_RS11355 and BAY61_RS23115 and BAY61_RS09970 and BAY61_RS25945 and BAY61_RS05995 and BAY61_RS15240. KEGG R01975.
- 2 Acetyl-CoA ⇌ CoA + Acetoacetyl-CoA in the cytosol. Acetyl-CoA:acetyl-CoA C-acetyltransferase (EC 2.3.1.9), encoded by BAY61_RS25950 or (BAY61_RS16300 and BAY61_RS26895 and BAY61_RS17855 and BAY61_RS11360 and BAY61_RS16185 and BAY61_RS31325 and BAY61_RS24560 and BAY61_RS18555 and BAY61_RS11050 and BAY61_RS12155 and BAY61_RS31425 and BAY61_RS09210 and BAY61_RS11080 and BAY61_RS16165 and BAY61_RS13305 and BAY61_RS16310 and BAY61_RS27450 and BAY61_RS24865 and BAY61_RS24850 and BAY61_RS19525) or (BAY61_RS16300 and BAY61_RS26895 and BAY61_RS21605 and BAY61_RS31325 and BAY61_RS24560 and BAY61_RS11050 and BAY61_RS09210 and BAY61_RS16165 and BAY61_RS15260 and BAY61_RS16310 and BAY61_RS13305 and BAY61_RS24865 and BAY61_RS16185 and BAY61_RS31425). KEGG R00238.
- NADH + H+ + (2E)-Octenoyl-CoA → NAD + Octanoyl-CoA in the cytosol. acyl-CoA dehydrogenase (octanoyl-CoA), encoded by BAY61_RS12125 and BAY61_RS19475 and BAY61_RS27935 and BAY61_RS03900 and BAY61_RS10205 and BAY61_RS17965.
- NADH + H+ + (2E)-Tetradecenoyl-CoA → NAD + Myristoyl-CoA in the cytosol. acyl-CoA dehydrogenase (tetradecanoyl-CoA), encoded by BAY61_RS12125 and BAY61_RS19475 and BAY61_RS27935 and BAY61_RS03900 and BAY61_RS10205 and BAY61_RS17965.
- (S)-3-Hydroxybutyryl-CoA ⇌ (R)-3-Hydroxybutanoyl-CoA in the cytosol. (S)-3-Hydroxybutanoyl-CoA 3-epimerase (EC 5.1.2.3), encoded by BAY61_RS25945 and BAY61_RS05995 and BAY61_RS11355. KEGG R03276.
- (S)-3-Hydroxybutyryl-CoA ⇌ H2O + Crotonyl-CoA in the cytosol. (S)-3-Hydroxybutanoyl-CoA hydro-lyase (EC 4.2.1.-, 4.2.1.17, 4.2.1.55), encoded by BAY61_RS11100 and BAY61_RS31175 and BAY61_RS14525 and BAY61_RS19640 and BAY61_RS12140 and BAY61_RS13035 and BAY61_RS12160 and BAY61_RS24455 and BAY61_RS27445 and BAY61_RS17720 and BAY61_RS04100 and BAY61_RS27825 and BAY61_RS13340 and BAY61_RS15340 and BAY61_RS15245 and BAY61_RS17360 and BAY61_RS15310 and BAY61_RS11355 and BAY61_RS17945 and BAY61_RS25550 and BAY61_RS20425 and BAY61_RS16215 and BAY61_RS16265 and BAY61_RS19590 and BAY61_RS05995. KEGG R03026.
- Crotonyl-CoA + FADH2 → FAD + H+ + Butyryl-CoA in the cytosol. Butanoyl-CoA:oxygen 2-oxidoreductase (EC 1.3.3.6, 1.3.8.1, 1.3.99.-), encoded by BAY61_RS19625 and BAY61_RS26060. KEGG R01175.